# Cardiolipin Biosynthesis CL(i-12:0/a-25:0/i-12:0/18:2(9Z,11Z)) (SMP0050845, PW051753)

Organism: Homo sapiens
Category: Disease

## Description
Cardiolipin (CL) is an important component of the inner mitochondrial membrane where it constitutes about 20% of the total lipid composition. It is essential for the optimal function of numerous enzymes that are involved in mitochondrial energy metabolism. (Wikipedia) Cardiolipin biosynthesis occurs mainly in the mitochondria, but there also exists an alternative synthesis route for CDP-diacylglycerol that takes place in the endoplasmic reticulum. This second route may supplement this pathway. All membrane-localized enzymes are coloured dark green in the image. First, dihydroxyacetone phosphate (or glycerone phosphate) from glycolysis is used by the cytosolic enzyme glycerol-3-phosphate dehydrogenase [NAD(+)] to synthesize sn-glycerol 3-phosphate. Second, the mitochondrial outer membrane enzyme glycerol-3-phosphate acyltransferase esterifies an acyl-group to the sn-1 position of sn-glycerol 3-phosphate to form 1-acyl-sn-glycerol 3-phosphate (lysophosphatidic acid or LPA). Third, the enzyme 1-acyl-sn-glycerol-3-phosphate acyltransferase converts LPA into phosphatidic acid (PA or 1,2-diacyl-sn-glycerol 3-phosphate) by esterifying an acyl-group to the sn-2 position of the glycerol backbone. PA is then transferred to the inner mitochondrial membrane to continue cardiolipin synthesis. Fourth, magnesium-dependent phosphatidate cytidylyltransferase catalyzes the conversion of PA into CDP-diacylglycerol. Fifth, CDP-diacylglycerol--glycerol-3-phosphate 3-phosphatidyltransferase synthesizes phosphatidylglycerophosphate (PGP). Sixth, phosphatidylglycerophosphatase and protein-tyrosine phosphatase dephosphorylates PGP to form phosphatidylglycerol (PG). Last, cardiolipin synthase catalyzes the synthesis of cardiolipin by transferring a phosphatidyl group from a second CDP-diacylglycerol to PG. It requires a divalent metal cation cofactor. Newly synthesized cardiolipins undergo remodeling, a process carried out by the enzyme tafazzin. A mutated tafazzin gene disrupts this post-synthetic remodeling and causes Barth syndrome (BTHS), an X-linked human disease (PMID: 16973164). BTHS patients seem to lack acyl specificity and consequently, many potential cardiolipin species can exist (PMID: 16226238).

## Reactions and transport
1. NADH + Dihydroxyacetone phosphate + Hydrogen Ion => NAD + Glycerol 3-phosphate; catalysed by Glycerol-3-phosphate dehydrogenase [NAD(+)], cytoplasmic (GPD1)
2. Isododecanoyl-CoA + Glycerol 3-phosphate => Coenzyme A + LPA(i-12:0/0:0); catalysed by Glycerol-3-phosphate acyltransferase 1, mitochondrial (GPAM)
3. LPA(i-12:0/0:0) + Anteisopentacosanoyl-CoA => Coenzyme A + PA(i-12:0/a-25:0); catalysed by 1-acyl-sn-glycerol-3-phosphate acyltransferase epsilon (AGPAT5)
4. PA(i-12:0/a-25:0) + Cytidine triphosphate => CDP-DG(i-12:0/a-25:0) + Pyrophosphate; catalysed by Phosphatidate cytidylyltransferase 2 (CDS2); EC 2.7.7.41
5. CDP-DG(i-12:0/a-25:0) + Glycerol 3-phosphate => Cytidine monophosphate + PGP(i-12:0/a-25:0); catalysed by CDP-diacylglycerol--glycerol-3-phosphate 3-phosphatidyltransferase, mitochondrial (PGS1); EC 2.7.8.5
6. Water + PGP(i-12:0/a-25:0) => PG(i-12:0/a-25:0) + Phosphate; catalysed by Phosphatidylglycerophosphatase and protein-tyrosine phosphatase 1 (PTPMT1)
7. CDP-DG(i-12:0/18:2(9Z,11Z)) + PG(i-12:0/a-25:0) => Cytidine monophosphate + CL(i-12:0/a-25:0/i-12:0/18:2(9Z,11Z)); catalysed by Cardiolipin synthase (CRLS1)

## Linked pathways
Glycolysis via Dihydroxyacetone phosphate

## Proteins
Phosphatidate cytidylyltransferase 2 (CDS2, O95674); Cardiolipin synthase (CRLS1, Q9UJA2); CDP-diacylglycerol--glycerol-3-phosphate 3-phosphatidyltransferase, mitochondrial (PGS1, Q32NB8); Glycerol-3-phosphate acyltransferase 1, mitochondrial (GPAM, Q9HCL2); Glycerol-3-phosphate dehydrogenase [NAD(+)], cytoplasmic (GPD1, P21695); Phosphatidylglycerophosphatase and protein-tyrosine phosphatase 1 (PTPMT1, Q8WUK0); 1-acyl-sn-glycerol-3-phosphate acyltransferase epsilon (AGPAT5, Q9NUQ2)

## Metabolites
Anteisopentacosanoyl-CoA; CDP-DG(i-12:0/18:2(9Z,11Z)); CDP-DG(i-12:0/a-25:0); CL(i-12:0/a-25:0/i-12:0/18:2(9Z,11Z)); Coenzyme A; Cytidine monophosphate; Cytidine triphosphate; Dihydroxyacetone phosphate; Glycerol 3-phosphate; Hydrogen Ion; Isododecanoyl-CoA; LPA(i-12:0/0:0); NAD; NADH; PA(i-12:0/a-25:0); PG(i-12:0/a-25:0); PGP(i-12:0/a-25:0); Phosphate; Pyrophosphate; Water

## References
PMID 16678169, PMID 21173190, PMID 22409430, PMID 18238778, PMID 16460752, PMID 24549054, PMID 7772607, PMID 14702039, PMID 17974005